A KEGG organism pathway
Organism: Paenibacillus sp. YPG26 (Prokaryotes > Bacteria > Bacilli > Paenibacillus)
Projected from a reference pathway through KEGG orthologs, so not all of it need apply to this organism.
Only part of this genome's gene assignments is listed here.

Reactions:
2-Oxo-3-hydroxy-4-phosphobutanoate <=> O-Phospho-4-hydroxy-L-threonine. O-Phospho-4-hydroxy-L-threonine + 2-Oxoglutarate <=> 2-Oxo-3-hydroxy-4-phosphobutanoate + L-Glutamate (R05085, EC 2.6.1.52). Catalysed by phosphoserine aminotransferase: serC (LDO05_14155).
D-Ribose 5-phosphate + D-Glyceraldehyde 3-phosphate + L-Glutamine => Pyridoxal phosphate. D-Ribose 5-phosphate + D-Glyceraldehyde 3-phosphate + L-Glutamine <=> Pyridoxal phosphate + L-Glutamate + 3 H2O + Orthophosphate (R10089, EC 4.3.3.6). Catalysed by pyridoxal 5'-phosphate synthase pdxS subunit: pdxS (LDO05_00410); pyridoxal 5'-phosphate synthase pdxT subunit: pdxT (LDO05_00415).
O-Phospho-4-hydroxy-L-threonine => 4-Hydroxy-L-threonine. O-Phospho-4-hydroxy-L-threonine + H2O <=> 4-Hydroxy-L-threonine + Orthophosphate (R05086, EC 4.2.3.1). Catalysed by threonine synthase: thrC (LDO05_04435).

The pathway described above: Vitamin B6 metabolism - Paenibacillus sp. YPG26
KEGG pathway payg00750
Class: Metabolism > Metabolism of cofactors and vitamins

Modules complete in this genome:
Pyridoxal phosphate biosynthesis, R5P + glyceraldehyde-3P + glutamine => pyridoxal-P (M00916)
